blankName (saracardoso/Metabolic_Models): Glycosylphosphatidylinositol (GPI)-anchor biosynthesis
Organism: Homo sapiens
29 reactions and 25 genes.

1. MAR08379, EC 2.4.1.198
   PI pool + UDP-N-acetylglucosamine → H+ + N-acetyl-D-glucosaminylphosphatidylinositol + UDP  (cytosol)
   Genes: (PIGQ and PIGH and PIGC and PIGA) or HERC3 or PYURF or PIGP or PIGY

2. MAR08380, EC 3.5.1.89
   H2O + N-acetyl-D-glucosaminylphosphatidylinositol → 6-(alpha-D-glucosaminyl)-1-phosphatidyl-1D-myo-inositol + acetate  (cytosol)
   Genes: PIGL

3. MAR08381, EC 2.3.-.-
   6-(alpha-D-glucosaminyl)-1-phosphatidyl-1D-myo-inositol + palmitoyl-CoA → CoA + glucosaminyl-acylphosphatidylinositol  (cytosol)
   Genes: PIGW

4. MAR07185, EC 2.4.1.198
   PI pool + UDP-N-acetylglucosamine → H+ + N-acetyl-D-glucosaminylphosphatidylinositol + UDP  (endoplasmic reticulum)
   Genes: (PIGQ and PIGH and PIGC and PIGA) or HERC3 or PYURF or PIGP or PIGY

5. MAR07186, EC 3.5.1.89
   H2O + N-acetyl-D-glucosaminylphosphatidylinositol → 6-(alpha-D-glucosaminyl)-1-phosphatidyl-1D-myo-inositol + acetate  (endoplasmic reticulum)
   Genes: PIGL

6. MAR07187, EC 2.3.-.-
   6-(alpha-D-glucosaminyl)-1-phosphatidyl-1D-myo-inositol + palmitoyl-CoA → CoA + glucosaminyl-acylphosphatidylinositol  (endoplasmic reticulum)
   Genes: PIGW

7. MAR08383, EC 2.4.1.-
   dolichyl-phosphate-D-mannose + glucosaminyl-acylphosphatidylinositol → dolichyl-phosphate + H+ + mgacpail heparan sulfate  (endoplasmic reticulum)
   Genes: PIGM and PIGX

8. MAR08384, EC 2.4.1.-
   dolichyl-phosphate-D-mannose + mgacpail heparan sulfate → dolichyl-phosphate + H+ + m2gacpail heparan sulfate  (endoplasmic reticulum)
   Genes: PIGV

9. MAR08385, EC 2.4.1.-
   dolichyl-phosphate-D-mannose + m2gacpail heparan sulfate → dolichyl-phosphate + H+ + m3gacpail heparan sulfate  (endoplasmic reticulum)
   Genes: PIGB

10. MAR08393
   m3gacpail heparan sulfate + PE-LD pool → 1,2-diacylglycerol-LD-PE pool + em3gacpail heparan sulfate  (endoplasmic reticulum)
   Genes: PIGF or PIGO or PIGG

11. MAR08395
   em3gacpail heparan sulfate + PE-LD pool → 1,2-diacylglycerol-LD-PE pool + emem2gacpail heparan sulfate  (endoplasmic reticulum)
   Genes: PIGF or PIGG

12. MAR08399, EC 2.7.-.-
   emem2gacpail heparan sulfate + PE-LD pool → 1,2-diacylglycerol-LD-PE pool + gpi heparan sulfate  (endoplasmic reticulum)
   Genes: PIGN

13. MAR08404
   glycophosphatidylinositol-(GPI)-anchored-protein-precursor + gpi heparan sulfate → gpi_prot heparan sulfate + gpi_sig  (endoplasmic reticulum)
   Genes: PIGS and PIGU and PIGT and PIGK and GPAA1

14. MAR08405, EC 3.1.-.-
   gpi_prot heparan sulfate + H2O → dgpi_prot heparan sulfate + H+ + palmitate  (endoplasmic reticulum)
   Genes: PGAP1

15. MAR08397, EC 2.7.-.-
   em3gacpail heparan sulfate + PE-LD pool → 1,2-diacylglycerol-LD-PE pool + em2emgacpail heparan sulfate  (endoplasmic reticulum)
   Genes: PIGN Closed in the default model.

16. MAR08390, EC 2.4.1.-
   dolichyl-phosphate-D-mannose + em2emgacpail heparan sulfate → dolichyl-phosphate + H+ + mem2emgacpail heparan sulfate  (endoplasmic reticulum)
   Genes: PIGZ Closed in the default model.

17. MAR08407
   glycophosphatidylinositol-(GPI)-anchored-protein-precursor + mem2emgacpail heparan sulfate → gpi_sig + mem2emgacpail_prot heparan sulfate  (endoplasmic reticulum)
   Genes: PIGS and PIGU and PIGT and PIGK and GPAA1

18. MAR08398
   em2emgacpail heparan sulfate + PE-LD pool → 1,2-diacylglycerol-LD-PE pool + gpi heparan sulfate  (endoplasmic reticulum)
   Genes: PIGF or PIGG

19. MAR08402
   em2emgacpail heparan sulfate + glycophosphatidylinositol-(GPI)-anchored-protein-precursor → em2emgacpail_prot heparan sulfate + gpi_sig  (endoplasmic reticulum)
   Genes: PIGS and PIGU and PIGT and PIGK and GPAA1

20. MAR08403, EC 3.1.-.-
   em2emgacpail_prot heparan sulfate + H2O → dem2emgacpail_prot heparan sulfate + H+ + palmitate  (endoplasmic reticulum)
   Genes: PGAP1

21. MAR08394, EC 2.7.-.-
   m3gacpail heparan sulfate + PE-LD pool → 1,2-diacylglycerol-LD-PE pool + m2emgacpail heparan sulfate  (endoplasmic reticulum)
   Genes: PIGN

22. MAR08389, EC 2.4.1.-
   dolichyl-phosphate-D-mannose + m2emgacpail heparan sulfate → dolichyl-phosphate + H+ + m3emgacpail heparan sulfate  (endoplasmic reticulum)
   Genes: PIGZ

23. MAR08401
   m3emgacpail heparan sulfate + PE-LD pool → 1,2-diacylglycerol-LD-PE pool + mem2emgacpail heparan sulfate  (endoplasmic reticulum)
   Genes: PIGF or PIGO or PIGG

24. MAR08396
   m2emgacpail heparan sulfate + PE-LD pool → 1,2-diacylglycerol-LD-PE pool + em2emgacpail heparan sulfate  (endoplasmic reticulum)
   Genes: PIGF or PIGO or PIGG

25. MAR08406
   glycophosphatidylinositol-(GPI)-anchored-protein-precursor + m3gacpail heparan sulfate → gpi_sig + m3gacpail_prot heparan sulfate  (endoplasmic reticulum)
   Genes: PIGS and PIGU and PIGT and PIGK and GPAA1

26. MAR08392, EC 2.7.-.-
   m2gacpail heparan sulfate + PE-LD pool → 1,2-diacylglycerol-LD-PE pool + memgacpail heparan sulfate  (endoplasmic reticulum)
   Genes: PIGN Closed in the default model.

27. MAR08388, EC 2.4.1.-
   dolichyl-phosphate-D-mannose + memgacpail heparan sulfate → dolichyl-phosphate + H+ + m2emgacpail heparan sulfate  (endoplasmic reticulum)
   Genes: PIGB

28. MAR08391, EC 2.7.-.-
   mgacpail heparan sulfate + PE-LD pool → 1,2-diacylglycerol-LD-PE pool + emgacpail heparan sulfate  (endoplasmic reticulum)
   Genes: PIGN

29. MAR08387, EC 2.4.1.-
   dolichyl-phosphate-D-mannose + emgacpail heparan sulfate → dolichyl-phosphate + H+ + memgacpail heparan sulfate  (endoplasmic reticulum)
   Genes: PIGV

Genes: PIGQ, PIGH, PIGC, PIGA, HERC3, PYURF, PIGP, PIGY, PIGL, PIGW, PIGM, PIGX, PIGV, PIGB, PIGZ, PIGN, PIGF, PIGO, PIGG, PIGS, PIGU, PIGT, PIGK, GPAA1, PGAP1